Pantoea.dispersa_15_model (LanCong07/maize): Aromatic Compounds Degradation, Nicotinic acid pathway
Organism: Pantoea dispersa
6 reactions and 1 gene.
The model file names no subsystems; reactions are grouped by the subsystem or pathway that their identifiers have in BiGG, VMH, KEGG or MetaCyc, so a group may be only a fragment of its pathway.

1. Nicotinic acid 6 Hydroxylase (NACHY)
   Nicotinate + 0.5 O2 → 6-Hydroxynicotinate  (cytosol)
   Genes: bin4_SPAdes_re_assembly_contigs_fa_53
   MetaNetX MNXR101859

2. 6 hydroxynicotinic acid monooxygenase (6HNACMO), EC 1.14.13.114
   6-Hydroxynicotinate + 2 H+ + NADH + O2 → CO2 + 2,5-Dihydroxypyridine + H2O + NAD+  (cytosol)
   Rhea 27333, 27334; KEGG R08764; MetaNetX MNXR95097

3. 2 5 dihydroxypyridine dioxygenase (PYRDOX), EC 1.13.11.9
   2,5-Dihydroxypyridine + O2 → H+ + N-Formyl maleamic acid  (cytosol)
   Rhea 27522, 27523; KEGG R09125; MetaNetX MNXR103381

4. N Formyl maleate deformylase (NFMLDF), EC 3.5.1.106
   H2O + N-Formyl maleamic acid → Formate + H+ + Maleamate  (cytosol)
   Rhea 30843, 30844; KEGG R09126; MetaNetX MNXR101944

5. Pyrazinamidase (PYRZAM), EC 3.5.1.107
   H2O + Maleamate → Maleate + Ammonium  (cytosol)
   Rhea 27385, 27386; KEGG R03540; MetaNetX MNXR101345

6. Maleate cis trans isomerase (MALEI), EC 5.2.1.1
   Maleate ⇌ Fumarate  (cytosol)
   Rhea 13169, 13170; KEGG R01087; MetaNetX MNXR101342